One subsystem of EMBL GEMs Clostridium saccharoperbutylacetonicum N1 4 HMT, a genome-scale metabolic model of Clostridium saccharoperbutylacetonicum N1 4 HMT: 9 reactions and 10 genes.
The model file names no subsystems; reactions are grouped by the subsystem or pathway that their identifiers have in BiGG, VMH, KEGG or MetaCyc, so a group may be only a fragment of its pathway.

- L-Alanine ⇌ D-Alanine in the cytosol. Alanine racemase (EC 5.1.1.1), encoded by WP_015394441.1.
- 2-Oxoglutarate + L-Alanine ⇌ L-Glutamate + Pyruvate in the cytosol. L-alanine transaminase (EC 2.6.1.2), encoded by WP_015391734.1.
- 2-Oxoglutarate + L-Aspartate ⇌ L-Glutamate + Oxaloacetate in the cytosol. Aspartate transaminase (EC 2.6.1.1), encoded by WP_015390961.1 or WP_015392386.1 or WP_015394661.1.
- L-Alanine + Oxaloacetate ⇌ L-Aspartate + Pyruvate in the cytosol. E L-alanine-alpha-keto acid aminotransferase (EC 2.6.1.12), encoded by WP_015390961.1.
- L-Aspartate + ATP + L-Glutamine + H2O → AMP + L-Asparagine + L-Glutamate + H+ + Diphosphate in the cytosol. Asparagine synthase (glutamine-hydrolysing) (EC 6.3.5.4), encoded by WP_015391222.1.
- L-Asparagine + H2O → L-Aspartate + Ammonium in the cytosol. L-asparaginase (EC 3.5.1.38), encoded by WP_015394249.1.
- L-Aspartate → Fumarate + Ammonium in the cytosol. L-aspartase (EC 4.3.1.1), encoded by WP_015393885.1 or WP_015394297.1.
- 4-Phospho-L-aspartate + H+ + NADPH → L-Aspartate 4-semialdehyde + NADP+ + Phosphate in the cytosol. Aspartate semialdehyde dehydrogenase  irreversible (EC 1.2.1.11), encoded by WP_015395245.1.
- L-Asparagine + H2O → L-Aspartate + Ammonium in the periplasm. L-asparaginase (EC 3.5.1.38), encoded by WP_015394249.1.

Genes: WP_015394441.1, WP_015391734.1, WP_015395245.1, WP_015394249.1, WP_015391222.1, WP_015393885.1, WP_015394297.1, WP_015390961.1, WP_015392386.1, WP_015394661.1

Subsystem: Alanine and Aspartate Metabolism